# Glycolysis / Gluconeogenesis - Mucilaginibacter sp. KACC 22773
KEGG pathway muk00010
Organism: Mucilaginibacter sp. KACC 22773 (Prokaryotes > Bacteria > Bacteroidota > Mucilaginibacter)
Projected from a reference pathway through KEGG orthologs, so not all of it need apply to this organism.
Only part of this genome's gene assignments is listed here.
Class: Metabolism > Carbohydrate metabolism

[Reactions]
  Enzyme N6-(dihydrolipoyl)lysine <=> Enzyme N6-(lipoyl)lysine. Enzyme N6-(dihydrolipoyl)lysine + NAD+ <=> Enzyme N6-(lipoyl)lysine + NADH + H+ (R07618, EC 1.8.1.4). Catalysed by dihydrolipoyl dehydrogenase: lpdA (PQ469_02815), lpdA (PQ469_19555).
  Acetate => Acetyl-CoA. ATP + Acetate + CoA <=> AMP + Diphosphate + Acetyl-CoA (R00235, EC 6.2.1.1). Catalysed by acetyl-CoA synthetase: acs (PQ469_25535).
